One subsystem of SRR9219885.asm1 (Gibbons-Lab/2021_microbiome_course_data), a genome-scale metabolic model of an organism or community that the file does not name: 105 reactions and 117 genes.
The model file names no subsystems; reactions are grouped by the subsystem or pathway that their identifiers have in BiGG, VMH, KEGG or MetaCyc, so a group may be only a fragment of its pathway.

reaction | equation | compartment | EC | gene rule | PMID
Arsenate reductase | Arsenate + 2 Reduced glutathione + 2 H+ => Arsenite + Oxidized glutathione + H2O | cytosol | 1.20.4.1 | k141_128_38 or (k141_170_179 and k141_254_82) | -
Calcium (Ca+2) transport out via proton antiport (periplasm) | Calcium [cytosol] + H+ [periplasm] => Calcium [periplasm] + H+ [cytosol] | several | - | k141_49_20 | -
Calcium / sodium antiporter (1:1) | Calcium [cytosol] + Sodium [periplasm] <=> Calcium [periplasm] + Sodium [cytosol] | several | - | k141_97_27 | -
Coprogen(Fe(III)) reductase | 2 Coprogen + Reduced FMN => 2 Coprogen unloaded (no Fe(III)) + 2 Fe2+ + FMN C17H19N4O9P + 2 H+ | cytosol | - | - | -
Coprogen unloaded secretion | Coprogen unloaded (no Fe(III)) [cytosol] + H+ [periplasm] => Coprogen unloaded (no Fe(III)) [periplasm] + H+ [cytosol] | several | - | - | -
Coprogen unloaded secretion (extracellular) | Coprogen unloaded (no Fe(III)) [periplasm] + H+ [periplasm] => Coprogen unloaded (no Fe(III)) [extracellular space] + H+ [cytosol] | several | - | - | -
Iron (Fe+2) transport out via proton antiport (periplasm) | Fe2+ [cytosol] + H+ [periplasm] => Fe2+ [periplasm] + H+ [cytosol] | several | - | k141_2_16 | -
Iron (II) transport via ABC system (periplasm) | ATP [cytosol] + Fe2+ [periplasm] + H2O [cytosol] => ADP [cytosol] + Fe2+ [cytosol] + H+ [cytosol] + Phosphate [cytosol] | several | - | k141_170_68 or (k141_275_3 and k141_275_4 and k141_275_5 and k141_275_6) | -
Iron (II) transport in via proton symport (periplasm) | Fe2+ [periplasm] + H+ [periplasm] => Fe2+ [cytosol] + H+ [cytosol] | several | - | k141_132_16 | -
Iron (+2) transport in via permease (no H+) | Fe2+ [periplasm] => Fe2+ [cytosol] | several | - | k141_73_34 | -
Ferroxidase | 4 Fe2+ + 4 H+ + O2 => 4 Iron (Fe3+) + 2 H2O | periplasm | 1.16.3.1 | k141_187_3 or k141_244_14 | -
Iron (III) transport via ABC system (periplasm to cytoplasm) | ATP [cytosol] + Iron (Fe3+) [periplasm] + H2O [cytosol] => ADP [cytosol] + Iron (Fe3+) [cytosol] + H+ [cytosol] + Phosphate [cytosol] | several | 3.6.3.30 | k141_139_66 or (k141_139_66 and k141_162_31) or (k141_186_20 and k141_256_19) or (k141_256_19 and k141_286_43) | -
Cuprous Oxidase (Cu+1) | 4 Cu+ + 4 H+ + O2 => 4 Copper + 2 H2O | periplasm | 1.16.3 | k141_244_14 | -
Copper transport in via permease (no H+) | Copper [periplasm] => Copper [cytosol] | several | - | k141_73_34 | -
Copper (Cu+2) ABC transporter (periplasm) | ATP [cytosol] + Copper [cytosol] + H2O [cytosol] => ADP [cytosol] + Copper [periplasm] + H+ [cytosol] + Phosphate [cytosol] | several | 3.6.3.4 | k141_170_128 or k141_245_33 | -
Cyanide sulfurtransferase (periplasmic) | Hydrogen cyanide + Thiosulfate => H+ + Sulfite + Thiocyanate | periplasm | 2.8.1.1 | k141_139_67 or k141_258_59 | -
23dhbsz3  Fe III import | 2-3-dihydroxybenzoylserine trimer-Fe-III [extracellular space] + H+ [periplasm] => 2-3-dihydroxybenzoylserine trimer-Fe-III [periplasm] + H+ [cytosol] | several | - | (k141_117_18 and k141_117_19 and k141_213_22 and k141_38_8) or (k141_117_18 and k141_117_19 and k141_224_45 and k141_38_8) | -
23dhbsz3 Fe III transport via ABC system periplasm | ATP [cytosol] + 2-3-dihydroxybenzoylserine trimer-Fe-III [periplasm] + H2O [cytosol] => ADP [cytosol] + 2-3-dihydroxybenzoylserine trimer-Fe-III [cytosol] + H+ [cytosol] + Phosphate [cytosol] | several | - | k141_224_36 and k141_224_38 and k141_224_39 and k141_224_40 | -
Fe(III)-(2,3-dihydroxybenzoylserine)3 reductase via NADPH | 2 2-3-dihydroxybenzoylserine trimer-Fe-III + NADPH => 2 2-3-dihydroxybenzoylserine trimer + 2 Fe2+ + 3 H+ + NADP+ | cytosol | - | k141_73_9 | -
23DHBS polymer hydrolase | 2-3-dihydroxybenzoylserine trimer + H2O => 2-3-dihydroxybenzoylserine dimer + 2,3-dihydroxybenzoylserine + H+ | cytosol | - | k141_224_44 | -
23DHBS polymer hydrolase | 2-3-dihydroxybenzoylserine dimer + H2O => 2 2,3-dihydroxybenzoylserine + H+ | cytosol | - | k141_224_44 | -
Fe3dhbzs3 Fe III reduction and offloading | FADH2 + 2 2-3-dihydroxybenzoylserine trimer-Fe-III => 2 2-3-dihydroxybenzoylserine trimer + FAD + 2 Fe2+ + 4 H+ | cytosol | - | k141_224_44 | -
Fe3dhbzs3 Fe III reduction and offloading | 2 2-3-dihydroxybenzoylserine trimer-Fe-III + Reduced FMN => 2 2-3-dihydroxybenzoylserine trimer + 2 Fe2+ + FMN C17H19N4O9P + 4 H+ | cytosol | - | k141_224_44 | -
Fe3dhbzs3 Fe III reduction and offloading | 2 2-3-dihydroxybenzoylserine trimer-Fe-III + Reduced riboflavin => 2 2-3-dihydroxybenzoylserine trimer + 2 Fe2+ + 4 H+ + Riboflavin C17H20N4O6 | cytosol | - | k141_224_44 | -
FMNH2-dependent monooxygenase | Reduced FMN + Isethionic acid + O2 => FMN C17H19N4O9P + Glycolaldehyde + H2O + H+ + Sulfite | cytosol | 1.14.14.5 | k141_21_27 | -
FMNH2-dependent monooxygenase (methanesulfonate) | Reduced FMN + Methanesulfonate + O2 => Formaldehyde + FMN C17H19N4O9P + H2O + H+ + Sulfite | cytosol | 1.14.14.34, 1.14.14.5 | k141_21_27 | -
FMNH2-dependent monooxygenase (ethanesulfonate) | Ethanesulfonate + Reduced FMN + O2 => Acetaldehyde + FMN C17H19N4O9P + H2O + H+ + Sulfite | cytosol | - | k141_21_27 | -
FMNH2-dependent monooxygenase (butanesulfonate) | Butanesulfonate + Reduced FMN + O2 => Butanal + FMN C17H19N4O9P + H2O + H+ + Sulfite | cytosol | 1.14.14.5 | k141_21_27 | -
FMNH2-dependent monooxygenase (sulfoacetate) | Reduced FMN + O2 + Sulfoacetate => FMN C17H19N4O9P + Glyoxylate + H2O + H+ + Sulfite | cytosol | - | k141_21_27 | -
Ferric-dicitrate reductase via nadph | 2 Fe(III)dicitrate + NADPH => 4 Citrate + 2 Fe2+ + H+ + NADP+ | cytosol | - | k141_73_9 | -
Iron transport from ferric-dicitrate via ABC system (periplasm) | ATP [cytosol] + Fe(III)dicitrate [periplasm] + H2O [cytosol] => ADP [cytosol] + 2 Citrate [cytosol] + Iron (Fe3+) [cytosol] + H+ [cytosol] + Phosphate [cytosol] | several | - | k141_34_18 or (k141_19_33 and k141_19_34) or (k141_34_18 and k141_34_19 and k141_34_20) or (k141_87_4 and k141_87_5 and k141_87_6 and k141_87_7) | -
Ferric 2,3-dihydroxybenzoylserine transport via ABC system (periplasm) | ATP [cytosol] + Ferric 2,3-dihydroxybenzoylserine [periplasm] + H2O [cytosol] => ADP [cytosol] + Ferric 2,3-dihydroxybenzoylserine [cytosol] + H+ [cytosol] + Phosphate [cytosol] | several | - | k141_224_36 and k141_224_38 and k141_224_39 and k141_224_40 | -
Release of Fe(III) from ferric 2,3-dihydroxybenzoylserine | Ferric 2,3-dihydroxybenzoylserine => 2,3-dihydroxybenzoylserine + Iron (Fe3+) | cytosol | - | - | -
Ferric-dicitrate transport via ABC system (periplasm) | ATP [cytosol] + Fe(III)hydroxamate [periplasm] + H2O [cytosol] => ADP [cytosol] + Fe(III)hydroxamate [cytosol] + H+ [cytosol] + Phosphate [cytosol] | several | - | k141_34_18 and k141_34_19 and k141_34_20 | -
Fe(III)hydroxamate reductase | 2 Fe(III)hydroxamate + Reduced FMN => 2 Fe2+ + 2 Fe(III)hydoxamate, unloaded + FMN C17H19N4O9P + 2 H+ | cytosol | - | - | -
Fe(III)hydroxamate unloaded secretion | Fe(III)hydoxamate, unloaded [cytosol] + H+ [periplasm] => Fe(III)hydoxamate, unloaded [periplasm] + H+ [cytosol] | several | - | - | -
Fe(III)hydroxamate unloaded secretion (extracellular) | Fe(III)hydoxamate, unloaded [periplasm] + H+ [periplasm] => Fe(III)hydoxamate, unloaded [extracellular space] + H+ [cytosol] | several | - | - | -
Fe-enterobactin transport via ABC system (periplasm) | ATP [cytosol] + Fe-enterobactin [periplasm] + H2O [cytosol] => ADP [cytosol] + Fe-enterobactin [cytosol] + H+ [cytosol] + Phosphate [cytosol] | several | 3.6.3.34 | k141_224_36 and k141_224_38 and k141_224_39 and k141_224_40 | -
Enterochelin Esterase (Fe containing) | Fe-enterobactin + 3 H2O => 3 2,3-dihydroxybenzoylserine + Iron (Fe3+) + 2 H+ | cytosol | - | k141_224_44 | -
Enterochelin Esterase (Fe containing) | Fe-enterobactin + H2O + H+ => 2-3-dihydroxybenzoylserine trimer-Fe-III | cytosol | - | k141_224_44 | -
Fe-enterobactin reduction (Fe(III)-unloading) | FADH2 + 2 Fe-enterobactin => 2 Enterochelin + FAD + 2 Fe2+ + 2 H+ | cytosol | - | k141_224_44 | -
Enterochelin Esterase | Enterochelin + 3 H2O => 3 2,3-dihydroxybenzoylserine + 2 H+ | cytosol | 3.1.1 | k141_224_44 | -
Enterobactin hydrolase | Enterochelin + H2O => 2-3-dihydroxybenzoylserine trimer | cytosol | - | k141_224_44 | -
Fe-enterobactin reduction (Fe(III)-unloading) | 2 Fe-enterobactin + Reduced FMN => 2 Enterochelin + 2 Fe2+ + FMN C17H19N4O9P + 2 H+ | cytosol | - | k141_224_44 | -
Fe-enterobactin reduction (Fe(III)-unloading) | 2 Fe-enterobactin + Reduced riboflavin => 2 Enterochelin + 2 Fe2+ + 2 H+ + Riboflavin C17H20N4O6 | cytosol | - | k141_224_44 | -
Fe-enterobactin reduction via nadph | 2 Fe-enterobactin + NADPH => 2 Enterochelin + 2 Fe2+ + H+ + NADP+ | cytosol | - | k141_73_9 | -
Enterochelin transport (secretion periplasm) | Enterochelin [periplasm] + H+ [periplasm] => Enterochelin [extracellular space] + H+ [cytosol] | several | - | k141_73_41 | -
Ferroxamine transport via ABC system (periplasm) | ATP [cytosol] + Generic ferrioxamine-Fe-III [periplasm] + H2O [cytosol] => ADP [cytosol] + Generic ferrioxamine-Fe-III [cytosol] + H+ [cytosol] + Phosphate [cytosol] | several | - | k141_34_18 or (k141_19_33 and k141_19_34) or (k141_34_18 and k141_34_19 and k141_34_20) | -
Ferroxamine reductase | FADH2 + 2 Generic ferrioxamine-Fe-III => FAD + 2 Fe2+ + 2 Ferroxamine minus Fe(3) + 2 H+ | cytosol | - | k141_186_45 or k141_91_89 | -
Ferroxamine (minus Fe3) secretion (to periplasm) | Ferroxamine minus Fe(3) [cytosol] + H+ [periplasm] => Ferroxamine minus Fe(3) [periplasm] + H+ [cytosol] | several | - | - | -
Ferroxamine (minus Fe3) secretion (to extracellular) | Ferroxamine minus Fe(3) [periplasm] + H+ [periplasm] => Ferroxamine minus Fe(3) [extracellular space] + H+ [cytosol] | several | - | - | -
Ferroxamine reductase | 2 Generic ferrioxamine-Fe-III + Reduced FMN => 2 Fe2+ + 2 Ferroxamine minus Fe(3) + FMN C17H19N4O9P + 2 H+ | cytosol | - | k141_186_45 or k141_91_89 | -
Ferroxamine reductase | 2 Generic ferrioxamine-Fe-III + Reduced riboflavin => 2 Fe2+ + 2 Ferroxamine minus Fe(3) + 2 H+ + Riboflavin C17H20N4O6 | cytosol | - | k141_186_45 or k141_91_89 | -
Mercury (Hg+2) ABC transporter (periplasm) | ATP [cytosol] + H2O [cytosol] + Mercury charged 2 [cytosol] => ADP [cytosol] + H+ [cytosol] + Mercury charged 2 [periplasm] + Phosphate [cytosol] | several | - | k141_170_128 | -
Mercury (Hg+2) transport out via proton antiport (periplasm) | H+ [periplasm] + Mercury charged 2 [cytosol] => H+ [cytosol] + Mercury charged 2 [periplasm] | several | - | k141_2_16 | -
Magnesium (+2) transport in via diffusion | Magnesium [periplasm] => Magnesium [cytosol] | several | - | k141_258_85 or k141_91_50 | -
Magnesium (Mg+2) ABC transporter (ubtake, periplasm) | ATP [cytosol] + H2O [cytosol] + Magnesium [periplasm] => ADP [cytosol] + H+ [cytosol] + Magnesium [cytosol] + Phosphate [cytosol] | several | 3.6.3.2 | k141_130_12 or k141_221_9 | -
Molybdate transport via ABC system (periplasm) | ATP [cytosol] + H2O [cytosol] + Molybdate [periplasm] => ADP [cytosol] + H+ [cytosol] + Molybdate [cytosol] + Phosphate [cytosol] | several | 3.6.3.29 | k141_201_118 or (k141_201_117 and k141_201_118) or (k141_201_117 and k141_201_118 and k141_201_119) or (k141_256_19 and k141_256_20 and k141_256_21) or (k141_256_19 and k141_256_20 and k141_256_21 and k141_256_22) or (k141_256_19 and k141_256_20 and k141_256_21 and k141_2_19) | -
Nitrious oxide transport (diffusion) | Nitrous oxide [periplasm] <=> Nitrous oxide [cytosol] | several | - | none (spontaneous) | -
Sodium proton antiporter (H:NA is 1.5) (periplasm) | 3 H+ [periplasm] + 2 Sodium [cytosol] => 3 H+ [cytosol] + 2 Sodium [periplasm] | several | - | k141_19_18 | -
Sodium proton antiporter (H:NA is 2) (periplasm) | 2 H+ [periplasm] + Sodium [cytosol] => 2 H+ [cytosol] + Sodium [periplasm] | several | - | k141_286_95 | -
Sodium transport out via proton antiport (cytoplasm to periplasm) | H+ [periplasm] + Sodium [cytosol] => H+ [cytosol] + Sodium [periplasm] | several | - | k141_118_118 or k141_170_13 or k141_19_25 or k141_201_35 or k141_250_2 or k141_49_20 | -
Ammonia reversible transport (periplasm) | Ammonium [periplasm] <=> Ammonium [cytosol] | several | - | k141_273_10 (can also be spontaneous) | -
NO transport (diffusion) | Nitric oxide [periplasm] <=> Nitric oxide [cytosol] | several | - | none (spontaneous) | -
O2 transport via diffusion (periplasm) | O2 [periplasm] <=> O2 [cytosol] | several | - | none (spontaneous) | -
Phosphate reversible transport via symport (periplasm) | H+ [periplasm] + Phosphate [periplasm] => H+ [cytosol] + Phosphate [cytosol] | several | - | k141_117_2 or k141_170_158 | -
Phosphate export via facillated diffusion (periplasm) | Phosphate [cytosol] => Phosphate [periplasm] | several | - | k141_28_9 | -
Phosphate transport via ABC system (uptake, periplasm) | ATP [cytosol] + H2O [cytosol] + Phosphate [periplasm] => ADP [cytosol] + H+ [cytosol] + 2 Phosphate [cytosol] | several | 3.6.3.27 | (k141_205_24 and k141_205_25 and k141_205_26) or (k141_205_23 and k141_205_24 and k141_205_25 and k141_205_26) or (k141_170_86 and k141_205_23 and k141_205_24 and k141_205_25 and k141_205_26) | -
Salmochelin S4 Fe III transport via ABC system periplasm | ATP [cytosol] + H2O [cytosol] + Salmochelin-S4-Fe-III [periplasm] => ADP [cytosol] + H+ [cytosol] + Phosphate [cytosol] + Salmochelin-S4-Fe-III [cytosol] | several | - | k141_224_36 and k141_224_38 and k141_224_39 and k141_224_40 | -
Salmochelin S4 Fe III reduction Fe III unloading | Reduced FMN + 2 Salmochelin-S4-Fe-III => 2 Fe2+ + FMN C17H19N4O9P + 4 H+ + 2 Salmochelin-S4 | cytosol | - | - | -
Salmochelin S4 transport secretion periplasm | H+ [periplasm] + Salmochelin-S4 [periplasm] => H+ [cytosol] + Salmochelin-S4 [extracellular space] | several | - | - | -
Selenite transport via diffusion, cytosol | Selenite [extracellular space] <=> Selenite [cytosol] | several | - | - | -
Selenatenate transport via ABC system (periplasm) | ATP [cytosol] + H2O [cytosol] + Selenate [periplasm] => ADP [cytosol] + H+ [cytosol] + Phosphate [cytosol] + Selenate [cytosol] | several | - | (k141_21_25 and k141_21_26 and k141_21_28) or (k141_239_20 and k141_239_21 and k141_239_22) or (k141_256_19 and k141_256_21 and k141_2_19) or (k141_256_19 and k141_256_20 and k141_256_21 and k141_256_22) or (k141_256_19 and k141_256_20 and k141_256_21 and k141_2_19) | -
Selenate reductase | Menaquinol 8 + Selenate => H2O + Menaquinone 8 + Selenite | cytosol | - | k141_274_5 or (k141_167_22 and k141_167_23) or (k141_167_22 and k141_167_23 and k141_167_24 and k141_167_25) | -
Selenate transport via proton symport (periplasm) | 2 H+ [periplasm] + Selenate [periplasm] => 2 H+ [cytosol] + Selenate [cytosol] | several | - | k141_256_19 and k141_256_20 and k141_256_21 and k141_256_22 | -
Selenite ABC transporter (periplasm) | ATP [cytosol] + H2O [cytosol] + Selenite [periplasm] => ADP [cytosol] + H+ [cytosol] + Phosphate [cytosol] + Selenite [cytosol] | several | - | (k141_256_19 and k141_256_20 and k141_256_21 and k141_256_22) or (k141_256_19 and k141_256_20 and k141_256_21 and k141_2_19) | -
Selenite transport via proton symport (periplasm) | H+ [periplasm] + Selenite [periplasm] => H+ [cytosol] + Selenite [cytosol] | several | - | k141_256_19 and k141_256_20 and k141_256_21 and k141_256_22 | -
Sulfate transport in via proton symport (periplasm to cytoplasm) | H+ [periplasm] + Sulfate [periplasm] => H+ [cytosol] + Sulfate [cytosol] | several | - | k141_256_11 or k141_76_11 | -
Sulfate transport via ABC system (periplasm) | ATP [cytosol] + H2O [cytosol] + Sulfate [periplasm] => ADP [cytosol] + H+ [cytosol] + Phosphate [cytosol] + Sulfate [cytosol] | several | 3.6.3.25 | (k141_201_117 and k141_201_118 and k141_201_119) or (k141_256_19 and k141_256_20 and k141_256_21) or (k141_256_19 and k141_256_20 and k141_256_21 and k141_256_22) or (k141_256_19 and k141_256_20 and k141_256_21 and k141_2_19) | -
Thiosulfate transport via ABC system (periplasm) | ATP [cytosol] + H2O [cytosol] + Thiosulfate [periplasm] => ADP [cytosol] + H+ [cytosol] + Phosphate [cytosol] + Thiosulfate [cytosol] | several | 3.6.3.25 | (k141_256_19 and k141_256_20 and k141_256_21) or (k141_256_19 and k141_256_20 and k141_256_21 and k141_256_22) or (k141_256_19 and k141_256_20 and k141_256_21 and k141_2_19) | -
Cadmium (Cd+2) ABC transporter (periplasm) | ATP [cytosol] + Cadmium [cytosol] + H2O [cytosol] => ADP [cytosol] + Cadmium [periplasm] + H+ [cytosol] + Phosphate [cytosol] | several | 3.6.3.3, 3.6.3.46 | k141_170_128 | -
Cadmium (+2) transport in via permease (no H+) | Cadmium [periplasm] => Cadmium [cytosol] | several | - | k141_73_34 | -
Cadmium (Cd+2) transport out via proton antiport (periplasm) | Cadmium [cytosol] + H+ [periplasm] => Cadmium [periplasm] + H+ [cytosol] | several | - | k141_201_130 or k141_2_16 | -
Chloride transport out via proton antiport (2:1) (periplasm) | 2 Chloride [cytosol] + H+ [periplasm] => 2 Chloride [periplasm] + H+ [cytosol] | several | - | k141_167_20 or k141_34_22 | -
Chloride ion transport in via diffusion (periplasm) | Chloride [periplasm] => Chloride [cytosol] | several | - | k141_167_20 | -
Cobalt (Co+2) ABC transporter (periplasm) | ATP [cytosol] + Co2+ [cytosol] + H2O [cytosol] => ADP [cytosol] + Co2+ [periplasm] + H+ [cytosol] + Phosphate [cytosol] | several | - | k141_170_128 or (k141_220_10 and k141_270_14) | -
Cobalt transport in via permease (no H+) | Co2+ [periplasm] => Co2+ [cytosol] | several | - | k141_258_85 or k141_73_34 or k141_91_50 | -
Cobalt (Co+2) transport out via proton antiport (periplasm) | Co2+ [cytosol] + H+ [periplasm] => Co2+ [periplasm] + H+ [cytosol] | several | - | k141_201_130 or k141_2_16 | -
Cobalt II transport via ABC system periplasm I | ATP [cytosol] + Co2+ [periplasm] + H2O [cytosol] => ADP [cytosol] + Co2+ [cytosol] + H+ [cytosol] + Phosphate [cytosol] | several | - | k141_118_10 or k141_220_10 or (k141_220_10 and k141_270_14) | -
Potassium ABC transporter (periplasm) | ATP [cytosol] + H2O [cytosol] + Potassium [periplasm] => ADP [cytosol] + H+ [cytosol] + Potassium [cytosol] + Phosphate [cytosol] | several | 3.6.3.10, 3.6.3.12 | (k141_277_48 and k141_277_49 and k141_277_50) or (k141_277_47 and k141_277_48 and k141_277_49 and k141_277_50) | -
Potassium transport out via proton antiport (periplasm) | H+ [periplasm] + Potassium [cytosol] => H+ [cytosol] + Potassium [periplasm] | several | - | k141_118_90 or k141_170_13 or k141_19_25 or k141_201_35 or k141_250_2 or k141_286_64 or k141_49_20 | -
Potassium transport in via proton symport (periplasm) | H+ [periplasm] + Potassium [periplasm] => H+ [cytosol] + Potassium [cytosol] | several | - | k141_129_13 or k141_187_37 or k141_68_1 or (k141_187_37 and k141_258_42) or (k141_187_37 and k141_91_94) or (k141_187_37 and k141_258_42 and k141_91_94) | -
Manganese (Mn+2) transport out via proton antiport (periplasm) | H+ [periplasm] + Manganese [cytosol] => H+ [cytosol] + Manganese [periplasm] | several | - | k141_201_130 or k141_2_16 | -
Manganese transport in via permease (no H+) | Manganese [periplasm] => Manganese [cytosol] | several | - | k141_73_34 | -
Manganese Mn2 transport via ABC system periplasm | ATP [cytosol] + H2O [cytosol] + Manganese [periplasm] => ADP [cytosol] + H+ [cytosol] + Manganese [cytosol] + Phosphate [cytosol] | several | 3.6.3.35 | k141_139_167 or (k141_139_168 and k141_275_4) or (k141_275_3 and k141_275_4 and k141_275_5) or (k141_275_3 and k141_275_4 and k141_275_5 and k141_275_6) | -
Nickle (Ni+2) ABC transporter (periplasm) | ATP [cytosol] + H2O [cytosol] + Nickel [cytosol] => ADP [cytosol] + H+ [cytosol] + Nickel [periplasm] + Phosphate [cytosol] | several | 3.6.3.24 | k141_170_128 or k141_170_139 or k141_170_140 | -
Nickel (+2) transport in via permease (no H+) | Nickel [periplasm] => Nickel [cytosol] | several | - | k141_258_85 or k141_91_50 | -
Nickle (Ni+2) transport out via proton antiport (periplasm) | H+ [periplasm] + Nickel [cytosol] => H+ [cytosol] + Nickel [periplasm] | several | - | k141_201_130 or k141_2_16 | -
Nickel transport via ABC system (uptake, periplasm) | ATP [cytosol] + H2O [cytosol] + Nickel [periplasm] => ADP [cytosol] + H+ [cytosol] + Nickel [cytosol] + Phosphate [cytosol] | several | 3.6.3.24 | k141_170_136 or k141_221_9 or (k141_220_10 and k141_270_14) or (k141_170_136 and k141_170_137 and k141_170_138 and k141_170_139 and k141_170_140) | -
Nitrite transport in via proton symport, reversible (periplasm) | H+ [periplasm] + Nitrite [periplasm] => H+ [cytosol] + Nitrite [cytosol] | several | - | k141_114_5 or k141_154_13 or k141_170_30 or k141_49_12 | -
Nitrate transport in via nitrite antiport (periplasm) | Nitrite [cytosol] + Nitrate [periplasm] => Nitrite [periplasm] + Nitrate [cytosol] | several | - | k141_114_5 or k141_49_12 | -
Zinc (Zn+2) ABC transporter, efflux (periplasm) | ATP [cytosol] + H2O [cytosol] + Zinc [cytosol] => ADP [cytosol] + H+ [cytosol] + Phosphate [cytosol] + Zinc [periplasm] | several | 3.6.3.5 | k141_170_128 | -
Zinc transport in via permease (no H+) | Zinc [periplasm] => Zinc [cytosol] | several | - | k141_73_34 | -
Zinc (Zn+2) transport out via proton antiport (periplasm) | H+ [periplasm] + Zinc [cytosol] => H+ [cytosol] + Zinc [periplasm] | several | - | k141_201_130 or k141_2_16 | -
Zinc (Zn+2) transport via ABC system (periplasm) | ATP [cytosol] + H2O [cytosol] + Zinc [periplasm] => ADP [cytosol] + H+ [cytosol] + Phosphate [cytosol] + Zinc [cytosol] | several | 3.6.3.5 | k141_139_167 or (k141_139_166 and k141_139_168) or (k141_139_168 and k141_275_4) or (k141_139_166 and k141_139_167 and k141_139_168) | -

Genes: k141_128_38, k141_170_179, k141_254_82, k141_49_20, k141_97_27, k141_170_128, k141_201_130, k141_2_16, k141_73_34, k141_167_20, k141_34_22, k141_220_10, k141_270_14, k141_258_85, k141_91_50, k141_244_14, k141_245_33, k141_139_67, k141_258_59, k141_118_10, k141_224_36, k141_224_38, k141_224_39, k141_224_40, k141_117_18, k141_117_19, k141_213_22, k141_38_8, k141_224_45, k141_224_44, k141_21_27, k141_170_68, k141_275_3, k141_275_4, k141_275_5, k141_275_6, k141_132_16, k141_73_9, k141_34_18, k141_19_33, k141_19_34, k141_34_19, k141_34_20, k141_87_4, k141_87_5, k141_87_6, k141_87_7, k141_139_66, k141_162_31, k141_186_20, k141_256_19, k141_286_43, k141_73_41, k141_186_45, k141_91_89, k141_187_3, k141_277_48, k141_277_49, k141_277_50, k141_277_47, k141_129_13, k141_187_37, k141_68_1, k141_258_42, k141_91_94, k141_118_90, k141_170_13, k141_19_25, k141_201_35, k141_250_2, k141_286_64, k141_130_12, k141_221_9, k141_139_167, k141_139_168, k141_201_118, k141_201_117, k141_201_119, k141_256_20, k141_256_21, k141_256_22, k141_2_19, k141_19_18, k141_286_95, k141_118_118, k141_273_10, k141_170_139, k141_170_140, k141_170_136, k141_170_137, k141_170_138, k141_114_5, k141_154_13, k141_170_30, k141_49_12, k141_117_2, k141_170_158, k141_28_9, k141_205_24, k141_205_25, k141_205_26, k141_205_23, k141_170_86, k141_274_5, k141_167_22, k141_167_23, k141_167_24, k141_167_25, k141_21_25, k141_21_26, k141_21_28, k141_239_20, k141_239_21, k141_239_22, k141_256_11, k141_76_11, k141_139_166

Subsystem: Inorganic Ion Transport and Metabolism